Corynebacterium_glutamicum_ATCC_13032_SEED_model (yw595/SEED): Reactions with no subsystem (part 1 of 3)
Organism: Corynebacterium glutamicum ATCC 13032
484 reactions and 215 genes.

1. acyl-CoA dehydrogenase (tetradecanoyl-CoA), EC 1.3.99.3
   NADH + H+ + (2E)-Tetradecenoyl-CoA -> NAD + Myristoyl-CoA  (cytosol)
   Genes: peg.1229

2. myristoyl-1-acylglycerol-3-phosphate O-acyltransferase, EC 2.3.1.51
   Myristoyl-CoA + 1-tetradecanoyl-sn-glycerol 3-phosphate -> CoA + 1,2-ditetradecanoyl-sn-glycerol 3-phosphate  (cytosol)
   Genes: (peg.2036) or (peg.2792)

3. CDP-diacylglycerol synthetase (n-C14:0), EC 2.7.7.41
   CTP + 1,2-ditetradecanoyl-sn-glycerol 3-phosphate <-> PPi + CDP-1,2-ditetradecanoylglycerol  (cytosol)
   Genes: peg.1685

4. Phosphatidylglycerol synthase (n-C14:0), EC 2.7.8.5
   Glycerol-3-phosphate + CDP-1,2-ditetradecanoylglycerol <-> CMP + Phosphatidylglycerophosphate ditetradecanoyl  (cytosol)
   Genes: (peg.1374) or (peg.2193)

5. L-methionine S-oxide transport via ABC system
   H2O [cytosol] + ATP [cytosol] + L-Methionine S-oxide [extracellular] -> ADP [cytosol] + Phosphate [cytosol] + H+ [cytosol] + L-Methionine S-oxide [cytosol]
   Genes: peg.738 and peg.739 and peg.740

6. L-methionine:oxidized-thioredoxin S-oxidoreductase, EC 1.8.4.13
   H2O + L-Methionine + trdox <-> L-Methionine S-oxide + trdrd  (cytosol)
   Genes: peg.2825

7. Ribonucleotide reductase: GDP, EC 1.17.4.1
   GDP + trdrd -> H2O + dGDP + trdox  (cytosol)
   Genes: peg.2684 and peg.2689 and peg.2690

8. ATP:nucleoside-diphosphate phosphatransferase, EC 2.7.4.6
   ATP + dGDP <-> ADP + dGTP  (cytosol)
   Genes: peg.2396

9. Biomass
   35.2379 H2O + 40.0531 ATP + 0.0106259 NAD + 0.0106259 NADP + 0.0106259 CoA + 0.0106259 FAD + 0.0106259 Pyridoxal phosphate + 0.0106259 S-Adenosyl-L-methionine + 0.303346 L-Glutamate + 0.0106259 Heme + 0.0106259 Mn2+ + 0.475734 Glycine + 0.0106259 Zn2+ + 0.310965 L-Alanine + 0.0655116 GTP + 0.376206 L-Lysine + 0.172388 L-Aspartate + 0.0106259 Sulfate + 0.224771 L-Arginine + 0.0403616 CTP + 0.303346 L-Glutamine + 0.251915 L-Serine + 0.0106259 TPP + 0.0106259 Cu2+ + 0.13191 L-Methionine + 0.0436068 UTP + 0.0106259 Ca2+ + 0.0633359 L-Tryptophan + 0.20477 L-Phenylalanine + 0.129053 L-Tyrosine + 0.0661932 L-Cysteine + 0.0106259 Tetrahydrofolate + 0.0106259 Cl- + 0.403826 L-Leucine + 0.00910117 dATP + 0.095242 L-Histidine + 0.18715 L-Proline + 0.172388 L-Asparagine + 0.0106259 Co2+ + 0.357634 L-Valine + 0.217152 L-Threonine + 0.0106259 Calomide + 0.0106259 10-Formyltetrahydrofolate + 0.0106259 K+ + 0.0106259 Riboflavin + 0.0106027 dGTP + 0.0106259 Mg_Mg + 0.0106259 Spermidine + 0.314298 L-Isoleucine + 0.0106259 5-Methyltetrahydrofolate + 0.0106027 dCTP + 0.00910117 TTP + 0.00185936 Bactoprenyl diphosphate + 0.0106259 Fe2+ + 0.0106259 fe3 + 0.00185936 tcam + 0.0106259 ACP + 0.0106259 2-Demethylmenaquinone 8 + 0.0106259 Menaquinone 8 + 0.00185936 Peptidoglycan polymer (n subunits) + 0.00185936 glycerol teichoic acid (n=45), linked, unsubstituted + 0.00185936 glycerol teichoic acid (n=45), linked, D-ala substituted + 0.00185936 glycerol teichoic acid (n=45), linked, glucose substituted + 0.00185936 Stearoyllipoteichoic acid (n=24), linked, unsubstituted + 0.00185936 Isoheptadecanoyllipoteichoic acid (n=24), linked, unsubstituted + 0.00185936 Anteisoheptadecanoyllipoteichoic acid (n=24), linked, unsubstituted + 0.00185936 Stearoyllipoteichoic acid (n=24), linked, glucose substituted + 0.00185936 Isoheptadecanoyllipoteichoic acid (n=24), linked, glucose substituted + 0.00185936 Anteisoheptadecanoyllipoteichoic acid (n=24), linked, glucose substituted + 0.00185936 Stearoyllipoteichoic acid (n=24), linked, N-acetyl-D-glucosamine + 0.00185936 Isoheptadecanoyllipoteichoic acid (n=24), linked, N-acetyl-D-glucosamine + 0.00185936 Anteisoheptadecanoyllipoteichoic acid (n=24), linked, N-acetyl-D-glucosamine + 0.00185936 Stearoyllipoteichoic acid (n=24), linked, D-alanine substituted + 0.00185936 Isoheptadecanoyllipoteichoic acid (n=24), linked, D-alanine substituted + 0.00185936 Anteisoheptadecanoyllipoteichoic acid (n=24), linked, D-alanine substituted + 0.017548 Stearoylcardiolipin (B. subtilis) + 0.017548 Isoheptadecanoylcardiolipin (B. subtilis) + 0.017548 Anteisoheptadecanoylcardiolipin (B. subtilis) + Protein biosynthesis + DNA replication + RNA transcription -> 40 ADP + 39.9894 Phosphate + 0.163414 PPi + 40 H+ + 0.0106259 Dimethylbenzimidazole + 0.0106259 Cobinamide + Biomass + 0.0106259 apo-ACP + 0.00743743 Peptidoglycan polymer (n-1 subunits)  (cytosol)
   Genes: UNIVERSAL

10. Peptidoglycan subunit synthesis
   Undecaprenyl-diphospho-N-acetylmuramoyl--N-acetylglucosamine-L-ala-D-glu-meso-2-6-diaminopimeloyl-D-ala-D-ala + Peptidoglycan polymer (n-1 subunits) <-> Bactoprenyl diphosphate + Peptidoglycan polymer (n subunits)  (cytosol)
   Genes: (peg.2884) or (peg.46)

11. Teichoic acid (unsubstituted) export, EC 3.6.3.40
   Prenol-45n teichoic acid + Peptidoglycan polymer (n-1 subunits) <-> Undecaprenylphosphate + glycerol teichoic acid (n=45), linked, unsubstituted  (cytosol)
   Genes: INITIALGAPFILLING

12. UDPMurAc(oyl-L-Ala-D-gamma-Glu-L-Lys-D-Ala-D-Ala):undecaprenyl-, EC 2.7.8.13
   Undecaprenylphosphate + UDPMurAc(oyl-L-Ala-D-gamma-Glu-L-Lys-D-Ala-D-Ala) <-> UMP + MurAc(oyl-L-Ala-D-gamma-Glu-L-Lys-D-Ala-D-Ala)-diphospho- undecaprenol  (cytosol)
   Genes: peg.1969

13. ATP:nucleoside-phosphate phosphotransferase, EC 2.7.4.4
   ATP + UMP <-> ADP + UDP  (cytosol)
   Genes: peg.1687

14. UDP-N-acetylglucosamine:undecaprenylphosphate N-acetylglucosamine -1-phosphate transferase, EC 2.7.8.33
   UDP-N-acetylglucosamine + Undecaprenylphosphate <-> UMP + Undecaprenyl diphospho N-acetyl-glucosamine  (cytosol)
   Genes: peg.1157

15. UDPMurAc(oyl-L-Ala-D-gamma-Glu-L-Lys-D-Ala-D-Ala):undecaprenyl-, EC 2.7.8.13
   Undecaprenylphosphate + UDP-N-acetylmuramoyl-L-alanyl-D-glutamyl-6-carboxy-L-lysyl-D-alanyl- D-alanine <-> UMP + Undecaprenyl-diphospho-N-acetylmuramoyl-L-alanyl-D-glutamyl-meso-2-6-diaminopimeloyl-D-alanyl-D-alanine  (cytosol)
   Genes: peg.1969

16. TECA4S
   H2O + 30 UDP-glucose + 30 UDP-N-acetyl-D-galactosamine <-> 30 UDP + 30 UMP + tcam  (cytosol)
   Genes: INITIALGAPFILLING

17. UDP-N-acetylglucosamine-N-acetylmuramyl-(pentapeptide)pyrophosphoryl-undecaprenol N-acetylglucosamine transferase, EC 2.4.1.227
   UDP-N-acetylglucosamine + Undecaprenyl-diphospho-N-acetylmuramoyl-L-alanyl-D-glutamyl-meso-2-6-diaminopimeloyl-D-alanyl-D-alanine <-> UDP + Undecaprenyl-diphospho-N-acetylmuramoyl--N-acetylglucosamine-L-ala-D-glu-meso-2-6-diaminopimeloyl-D-ala-D-ala  (cytosol)
   Genes: peg.1966

18. Undecaprenyl-diphospho-N-acetylmuramoyl-(N-acetylglucosamine)-, EC 6.3.1.2
   ATP + NH3 + Undecaprenyl-diphospho-N-acetylmuramoyl--N-acetylglucosamine-L-ala-D-glu-meso-2-6-diaminopimeloyl-D-ala-D-ala -> ADP + Phosphate + H+ + Undecaprenyl-diphospho-N-acetylmuramoyl-(N-acetylglucosamine)-L-alanyl-D-glutaminyl-meso-2,6-diaminopimeloyl-D-alanyl-D-alanine  (cytosol)
   Genes: (peg.2065) or (peg.2080)

19. UDP-N-acetyl-D-mannosamine:N-acetyl-beta-D-, EC 2.4.1.187
   UDP-N-acetyl-D-mannosamine + Undecaprenyl diphospho N-acetyl-glucosamine <-> UDP + N-Acetyl-beta-D-mannosaminyl-1,4-N-acetyl-D- glucosaminyldiphosphoundecaprenol  (cytosol)
   Genes: INITIALGAPFILLING

20. CDP-glycerol:poly(glycerophosphate) glycerophosphotransferase, EC 2.7.8.12
   45 CDPglycerol + N-Acetyl-beta-D-mannosaminyl-1,4-N-acetyl-D- glucosaminyldiphosphoundecaprenol <-> 45 CMP + Prenol-45n teichoic acid  (cytosol)
   Genes: INITIALGAPFILLING

21. Poly(glycerol-phosphate) alpha-glucosyltransferase, EC 2.4.1.52
   45 UDP-glucose + Prenol-45n teichoic acid <-> 45 UDP + Prenol-45n teichoic acid-glucose substituted  (cytosol)
   Genes: peg.2038

22. Teichoic acid (glucose substituted) export, EC 3.6.3.40
   Prenol-45n teichoic acid-glucose substituted + Peptidoglycan polymer (n-1 subunits) <-> Undecaprenylphosphate + glycerol teichoic acid (n=45), linked, glucose substituted  (cytosol)
   Genes: INITIALGAPFILLING

23. Teichoic acid (D-alanine substituted) export, EC 3.6.3.40
   Prenol-45n teichoic acid-alanine substituted + Peptidoglycan polymer (n-1 subunits) <-> Undecaprenylphosphate + glycerol teichoic acid (n=45), linked, D-ala substituted  (cytosol)
   Genes: INITIALGAPFILLING

24. D-alanine-poly(phosphoribitol) ligase, EC 6.1.1.13
   45 ATP + 45 D-Alanine + Prenol-45n teichoic acid -> 45 PPi + 45 AMP + Prenol-45n teichoic acid-alanine substituted  (cytosol)
   Genes: INITIALGAPFILLING

25. UDP-N-acetylglucosamine-N-acetylmuramyl-(pentapeptide)pyrophosphoryl-undecaprenol N-acetylglucosamine transferase, EC 2.4.1.227
   UDP-N-acetylglucosamine + MurAc(oyl-L-Ala-D-gamma-Glu-L-Lys-D-Ala-D-Ala)-diphospho- undecaprenol <-> UDP + Undecaprenyl-diphospho-N-acetylmuramoyl-(N-acetylglucosamine)-L-alanyl-gamma-D-glutamyl-L-lysyl-D-alanyl-D-alanine  (cytosol)
   Genes: peg.1966

26. Undecaprenyl-diphospho-N-acetylmuramoyl-(N-acetylglucosamine)-, EC 6.3.1.2
   ATP + NH3 + Undecaprenyl-diphospho-N-acetylmuramoyl-(N-acetylglucosamine)-L-alanyl-gamma-D-glutamyl-L-lysyl-D-alanyl-D-alanine -> ADP + Phosphate + H+ + Undecaprenyl-diphospho-N-acetylmuramoyl-(N-acetylglucosamine)-L-alanyl-D-isoglutaminyl-L-lysyl-D-alanyl-D-alanine  (cytosol)
   Genes: (peg.2065) or (peg.2080)

27. adenosine 3',5'-bisphosphate,sulfite:oxidized-thioredoxin oxidoreductase, EC 1.8.4.8
   3-phosphoadenylylsulfate + trdrd -> Adenosine 3-5-bisphosphate + Sulfite + trdox  (cytosol)
   Genes: peg.1898

28. Adenosine 3',5'-bisphosphate 3'(2')-phosphohydrolase, EC 3.1.3.7
   H2O + Adenosine 3-5-bisphosphate -> Phosphate + AMP + H+  (cytosol)
   Genes: GAPFILLING

29. (2R)-O-phospho-3-sulfolactate sulfo-lyase, EC 4.4.1.19
   (2R)-Phosphosulfolactate <-> Phosphoenolpyruvate + Sulfite  (cytosol)
   Genes: peg.1381

30. D-fructose transport via PEP:Pyr PTS
   Phosphoenolpyruvate [cytosol] + D-Fructose [extracellular] <-> Pyruvate [cytosol] + D-fructose-1-phosphate [cytosol]
   Genes: peg.1346 and peg.1347 and peg.1343

31. D-Amino acid dehydrogenase, EC 1.4.99.1
   H2O + FAD + D-Alanine <-> NH3 + Pyruvate + FADH2  (cytosol)
   Genes: peg.2909

32. D-lactate dehydrogenase, EC 1.1.-.-, 1.1.2.4, 1.1.5.-
   D-Lactate + Ubiquinone-8 <-> Pyruvate + Ubiquinol-8  (cytosol)
   Genes: peg.949

33. L-Lactate dehydrogenase (ubiquinone), EC 1.1.2.3
   L-Lactate + Ubiquinone-8 <-> Pyruvate + Ubiquinol-8  (cytosol)
   Genes: peg.2817

34. pyruvate oxidase, EC 1.2.2.2, 1.2.5.1
   H2O + Pyruvate + Ubiquinone-8 -> CO2 + Acetate + Ubiquinol-8  (cytosol)
   Genes: peg.1535

35. Phosphoenolpyruvate:glycerone phosphotransferase, EC 2.7.1.121
   Phosphoenolpyruvate + Glycerone <-> Pyruvate + Glycerone-phosphate  (cytosol)
   Genes: peg.1347 and peg.1343

36. maltose transport via PEP:Pyr PTS
   Phosphoenolpyruvate [cytosol] + Maltose [extracellular] <-> Pyruvate [cytosol] + maltose-6-phosphate [cytosol]
   Genes: peg.1347 and peg.1343

37. N-Acetyl-D-glucosamine transport via PEP:Pyr PTS
   Phosphoenolpyruvate [cytosol] + N-Acetyl-D-glucosamine [extracellular] <-> Pyruvate [cytosol] + N-Acetyl-D-glucosamine 6-phosphate [cytosol]
   Genes: peg.1347 and peg.1343

38. Galactitol transport via PEP:Pyr PTS
   Phosphoenolpyruvate [cytosol] + Dulcose [extracellular] <-> Pyruvate [cytosol] + Galactitol 1-phosphate [cytosol]
   Genes: peg.1347 and peg.1343

39. Fructose transport via PEP:Pyr PTS (f6p generating)
   Phosphoenolpyruvate [cytosol] + D-Fructose [extracellular] <-> Pyruvate [cytosol] + D-fructose-6-phosphate [cytosol]
   Genes: peg.1347 and peg.1343

40. D-mannose transport via PEP:Pyr PTS
   Phosphoenolpyruvate [cytosol] + D-Mannose [extracellular] <-> Pyruvate [cytosol] + D-mannose-6-phosphate [cytosol]
   Genes: peg.1347 and peg.1343

41. D-glucosamine transport via PEP:Pyr PTS
   Phosphoenolpyruvate [cytosol] + GLUM [extracellular] <-> Pyruvate [cytosol] + D-Glucosamine phosphate [cytosol]
   Genes: peg.1347 and peg.1343

42. N-acetyl-D-mannosamine transport via PTS
   Phosphoenolpyruvate [cytosol] + N-Acetyl-D-mannosamine [extracellular] <-> Pyruvate [cytosol] + N-Acetylmannosamine 6-phosphate [cytosol]
   Genes: peg.1347 and peg.1343

43. mannitol transport via PEP:Pyr PTS
   Phosphoenolpyruvate [cytosol] + D-Mannitol [extracellular] <-> Pyruvate [cytosol] + D-mannitol-1-phosphate [cytosol]
   Genes: peg.1347 and peg.1343

44. sucrose transport via PEP:Pyr PTS
   Phosphoenolpyruvate [cytosol] + Sucrose [extracellular] <-> Pyruvate [cytosol] + 6-Phosphosucrose [cytosol]
   Genes: peg.1347 and peg.1343

45. Glucose-phosphotransferase (PTS) system
   D-Glucose [extracellular] + Phosphoenolpyruvate [cytosol] <-> Pyruvate [cytosol] + D-glucose-6-phosphate [cytosol]
   Genes: peg.1347 and peg.1343

46. trehalose transport via PEP:Pyr PTS, EC 2.7.1.69
   Phosphoenolpyruvate [cytosol] + TRHL [extracellular] <-> Pyruvate [cytosol] + Trehalose 6-phosphate [cytosol]
   Genes: peg.1347 and peg.1343

47. D-sorbitol transport via PEP:Pyr PTS
   Phosphoenolpyruvate [cytosol] + Sorbitol [extracellular] <-> Pyruvate [cytosol] + Sorbitol 6-phosphate [cytosol]
   Genes: peg.1347 and peg.1343

48. alpha-D-Glucose 6-phosphate ketol-isomerase, EC 5.1.3.15
   D-glucose-6-phosphate <-> beta-D-Glucose 6-phosphate  (cytosol)
   Genes: peg.901

49. Salicin 6-phosphate glucohydrolase, EC 3.2.1.86
   H2O + Salicin-6P <-> D-glucose-6-phosphate + Saligenin  (cytosol)
   Genes: peg.2745

50. 6-Phospho-beta-D-glucosyl-(1,4)-D-gluxose glucohydrolase, EC 3.2.1.86
   H2O + cellobiose 6-phoshate <-> D-Glucose + D-glucose-6-phosphate  (cytosol)
   Genes: peg.2745

51. 1,4-beta-D-Glucan glucohydrolase, EC 3.2.1.74
   H2O + CELB <-> 2 D-Glucose  (cytosol)
   Genes: peg.360

52. beta-glucosidase (methyl-alpha-D-glucoside), EC 3.2.1.21
   H2O + alpha-Methyl-D-glucoside <-> D-Glucose + Methanol  (cytosol)
   Genes: peg.360

53. beta-glucosidase, EC 3.2.1.21
   H2O + beta-Methylglucoside <-> D-Glucose + Methanol  (cytosol)
   Genes: peg.360

54. Amylomaltase (maltotriose), EC 2.4.1.25, 2.4.1.8, 3.2.1.20
   Maltose + Amylotriose <-> D-Glucose + Maltotetraose  (cytosol)
   Genes: peg.2232

55. Amylomaltase (maltotetraose), EC 2.4.1.25, 2.4.1.8, 3.2.1.20
   Maltose + Maltotetraose <-> D-Glucose + Maltopentaose  (cytosol)
   Genes: peg.2232

56. Amylomaltase (maltopentaose), EC 2.4.1.25, 2.4.1.8, 3.2.1.20
   Maltose + Maltopentaose <-> D-Glucose + Maltohexaose  (cytosol)
   Genes: peg.2232

57. Amylomaltase (maltohexaose), EC 2.4.1.25
   Maltose + Maltohexaose <-> D-Glucose + Maltoheptaose  (cytosol)
   Genes: peg.2232

58. Arbutin 6-phosphate glucohydrolase, EC 3.2.1.86
   H2O + Arbutin-6P <-> D-glucose-6-phosphate + Quinol  (cytosol)
   Genes: peg.2745

59. alpha-D-Glucose 1-phosphate 1,6-phosphomutase, EC 5.4.2.5
   Glucose-1-phosphate <-> D-glucose-6-phosphate  (cytosol)
   Genes: peg.1383

60. D-Fructose 1-phosphate D-glyceraldehyde-3-phosphate-lyase, EC 4.1.2.13
   D-fructose-1-phosphate <-> Glycerone-phosphate + D-Glyceraldehyde  (cytosol)
   Genes: peg.1788

61. Glycerone phosphate phosphohydrolase (alkaline optimum), EC 3.1.3.1
   H2O + Glycerone-phosphate -> Phosphate + H+ + Glycerone  (cytosol)
   Genes: peg.2573

62. Phosphoenolpyruvate:UDP-N-acetyl-D-glucosamine, EC 2.5.1.7
   UDP-N-acetylglucosamine + Phosphoenolpyruvate <-> Phosphate + H+ + UDP-N-acetylglucosamine enolpyruvate  (cytosol)
   Genes: (peg.1400) or (peg.393)

63. UDP-N-acetylmuramate:NADP+ oxidoreductase, EC 1.1.1.158, 1.3.1.98
   NADPH + H+ + UDP-N-acetylglucosamine enolpyruvate -> NADP + UDP-MurNAc  (cytosol)
   Genes: (peg.394) or (peg.434)

64. UDP-N-acetylmuramate:L-alanine ligase (ADP-forming), EC 6.3.2.8
   ATP + L-Alanine + UDP-MurNAc -> ADP + Phosphate + H+ + UDP-N-acetylmuramoyl-L-alanine  (cytosol)
   Genes: peg.2034

65. UDP-N-acetylmuramoyl-L-alanine:D-glutamate ligase(ADP-forming), EC 6.3.2.9
   ATP + D-Glutamate + UDP-N-acetylmuramoyl-L-alanine -> ADP + Phosphate + H+ + UDP-N-acetylmuramoyl-L-alanyl-D-glutamate  (cytosol)
   Genes: peg.1968

66. Ribonucleotide reductase: ADP, EC 1.17.4.1
   ADP + trdrd -> H2O + dADP + trdox  (cytosol)
   Genes: peg.2684 and peg.2689 and peg.2690

67. guanylate kinase (GMP:dATP), EC 2.7.4.8
   dATP + GMP <-> GDP + dADP  (cytosol)
   Genes: peg.2089

68. ATP:nucleoside-diphosphate phosphatransferase, EC 2.7.4.6
   ATP + dADP <-> ADP + dATP  (cytosol)
   Genes: peg.2396

69. 2'-Deoxycytidine diphosphate:oxidized-thioredoxin 2'-oxidoreductase, EC 1.17.4.1
   CDP + trdrd -> H2O + dCDP + trdox  (cytosol)
   Genes: peg.2684 and peg.2689 and peg.2690

70. 2'-Deoxyuridine 5'-diphosphate:oxidized-thioredoxin, EC 1.17.4.1
   UDP + trdrd -> H2O + dUDP + trdox  (cytosol)
   Genes: peg.2684 and peg.2689 and peg.2690

71. ATP:dTMP phosphotransferase, EC 2.7.4.4
   ATP + dUMP <-> ADP + dUDP  (cytosol)
   Genes: peg.1687

72. hydrogen peroxide reductase (thioredoxin), EC 1.11.1.-
   H2O2 + trdrd -> 2 H2O + trdox  (cytosol)
   Genes: (peg.2874) or (peg.2985)

73. succinate dehyrdogenase
   FADH2 + Ubiquinone-8 -> FAD + Ubiquinol-8  (cytosol)
   Genes: peg.408 and peg.409

74. Lysophospholipase L2 (2-acylglycerophosphoglycerol, n-C18:1), EC 3.1.1.5
   H2O + 2-Acyl-sn-glycero-3-phosphoglycerol octadec-11-enoyl <-> H+ + Glycerophosphoglycerol + octadecenoate  (cytosol)
   Genes: (peg.1409) or (peg.1488)

75. Lysophospholipase L1 (2-acylglycerophosphoglycerol, n-C14:0) (periplasm), EC 3.1.1.5
   H2O + 1-Acyl-sn-glycero-3-phosphoglycerol tetradecanoyl <-> H+ + Glycerophosphoglycerol + Myristic acid  (cytosol)
   Genes: (peg.1409) or (peg.1488)

76. Glycerophosphodiester phosphodiesterase (Glycerophosphoglycerol), EC 3.1.4.46
   H2O + Glycerophosphoglycerol <-> Glycerol-3-phosphate + Glycerol  (cytosol)
   Genes: (peg.1333) or (peg.2807)

77. Phosphatidylglycerol synthase (n-C16:1), EC 2.7.8.5
   Glycerol-3-phosphate + CDP-1,2-dihexadec-9-enoylglycerol <-> CMP + Phosphatidylglycerophosphate dihexadec-9-enoyl  (cytosol)
   Genes: (peg.1374) or (peg.2193)

78. Lysophospholipase L1 (2-acylglycerophosphotidate, n-C16:1) (periplasm), EC 3.1.1.5
   H2O + 1-hexadec-9-enoyl-sn-glycerol 3-phosphate <-> H+ + Glycerol-3-phosphate + hexadecenoate  (cytosol)
   Genes: (peg.1409) or (peg.1488)

79. Lysophospholipase L2 (2-acylglycerophosphotidate, n-C18:1), EC 3.1.1.5
   H2O + 2-octadec-11-enoyl-sn-glycerol 3-phosphate <-> H+ + Glycerol-3-phosphate + octadecenoate  (cytosol)
   Genes: (peg.1409) or (peg.1488)

80. Lysophospholipase L2 (2-acylglycerophosphotidate, n-C14:1), EC 3.1.1.5
   H2O + 2-tetradec-7-enoyl-sn-glycerol 3-phosphate <-> H+ + Glycerol-3-phosphate + tetradecenoate  (cytosol)
   Genes: (peg.1409) or (peg.1488)

81. Phosphatidylglycerol synthase (n-C18:0), EC 2.7.8.5
   Glycerol-3-phosphate + CDP-1,2-dioctadecanoylglycerol <-> CMP + Phosphatidylglycerophosphate dioctadecanoyl  (cytosol)
   Genes: (peg.1374) or (peg.2193)

82. Lysophospholipase L2 (2-acylglycerophosphotidate, n-C14:0), EC 3.1.1.5
   H2O + 2-tetradecanoyl-sn-glycerol 3-phosphate <-> H+ + Glycerol-3-phosphate + Myristic acid  (cytosol)
   Genes: (peg.1409) or (peg.1488)

83. isoheptadecanoyl-CDPdiacylglycerol:sn-glycerol-3-phosphate 3-phosphatidyltransferase, EC 2.7.8.5
   Glycerol-3-phosphate + CDP-1,2-diisoheptadecanoylglycerol <-> CMP + Diisoheptadecanoylphosphatidylglycerophosphate  (cytosol)
   Genes: (peg.1374) or (peg.2193)

84. isoheptadecanoyl-Phosphatidylglycerophosphate phosphohydrolase, EC 3.1.3.27
   H2O + Diisoheptadecanoylphosphatidylglycerophosphate -> Phosphate + H+ + Diisoheptadecanoylphosphatidylglycerol  (cytosol)
   Genes: INITIALGAPFILLING

85. isoheptadecanoyl-cardiolipin synthase
   2 Diisoheptadecanoylphosphatidylglycerol <-> Glycerol + Isoheptadecanoylcardiolipin (B. subtilis)  (cytosol)
   Genes: peg.1761

86. isohexadecanoyl-cardiolipin synthase
   2 Diisohexadecanoylphosphatidylglycerol <-> Glycerol + Isohexadecanoylcardiolipin (B. subtilis)  (cytosol)
   Genes: peg.1761

87. anteisoheptadecanoyl-cardiolipin synthase
   2 Dianteisoheptadecanoylphosphatidylglycerol <-> Glycerol + Anteisoheptadecanoylcardiolipin (B. subtilis)  (cytosol)
   Genes: peg.1761

88. anteisopentadecanoyl-cardiolipin synthase
   2 Dianteisopentadecanoylphosphatidylglycerol <-> Glycerol + Anteisopentadecanoylcardiolipin (B. subtilis)  (cytosol)
   Genes: peg.1761

89. isopentadecanoyl-cardiolipin synthase
   2 Diisopentadecanoylphosphatidylglycerol <-> Glycerol + Isopentadecanoylcardiolipin (B. subtilis)  (cytosol)
   Genes: peg.1761

90. stearoyl-cardiolipin synthase
   2 Phosphatidylglycerol dioctadecanoyl <-> Glycerol + Stearoylcardiolipin (B. subtilis)  (cytosol)
   Genes: peg.1761

91. isotetradecanoyl-cardiolipin synthase
   2 Diisotetradecanoylphosphatidylglycerol <-> Glycerol + Isotetradecanoylcardiolipin (B. subtilis)  (cytosol)
   Genes: peg.1761

92. myristoyl-cardiolipin synthase
   2 Phosphatidylglycerol ditetradecanoyl <-> Glycerol + Myristoylcardiolipin (B. subtilis)  (cytosol)
   Genes: peg.1761

93. palmitoyl-cardiolipin synthase
   2 Phosphatidylglycerol dihexadecanoyl <-> Glycerol + Palmitoylcardiolipin (B. subtilis)  (cytosol)
   Genes: peg.1761

94. anteisopentadecanoyl-CDPdiacylglycerol:sn-glycerol-3-phosphate 3-phosphatidyltransferase, EC 2.7.8.5
   Glycerol-3-phosphate + CDP-1,2-dianteisopentadecanoylglycerol <-> CMP + Dianteisopentadecanoylphosphatidylglycerophosphate  (cytosol)
   Genes: (peg.1374) or (peg.2193)

95. Phosphatidylglycerol synthase (n-C18:1), EC 2.7.8.5
   Glycerol-3-phosphate + CDP-1,2-dioctadec-11-enoylglycerol <-> CMP + Phosphatidylglycerophosphate dioctadec-11-enoyl  (cytosol)
   Genes: (peg.1374) or (peg.2193)

96. Lysophospholipase L2 (2-acylglycerophosphotidate, n-C12:0), EC 3.1.1.5
   H2O + 2-dodecanoyl-sn-glycerol 3-phosphate <-> H+ + Glycerol-3-phosphate + ddca  (cytosol)
   Genes: (peg.1409) or (peg.1488)

97. isohexadecanoyl-CDPdiacylglycerol:sn-glycerol-3-phosphate 3-phosphatidyltransferase, EC 2.7.8.5
   Glycerol-3-phosphate + CDP-1,2-diisohexadecanoylglycerol <-> CMP + Diisohexadecanoylphosphatidylglycerophosphate  (cytosol)
   Genes: (peg.1374) or (peg.2193)

98. Lysophospholipase L1 (2-acylglycerophosphotidate, n-C16:0) (periplasm), EC 3.1.1.5
   H2O + 1-hexadecanoyl-sn-glycerol 3-phosphate <-> H+ + Glycerol-3-phosphate + Palmitate  (cytosol)
   Genes: (peg.1409) or (peg.1488)

99. Phosphatidylglycerol synthase (n-C12:0), EC 2.7.8.5
   Glycerol-3-phosphate + CDP-1,2-didodecanoylglycerol <-> CMP + Phosphatidylglycerophosphate didodecanoyl  (cytosol)
   Genes: (peg.1374) or (peg.2193)

100. isotetradecanoyl-CDPdiacylglycerol:sn-glycerol-3-phosphate 3-phosphatidyltransferase, EC 2.7.8.5
   Glycerol-3-phosphate + CDP-1,2-diisotetradecanoylglycerol <-> CMP + Diisotetradecanoylphosphatidylglycerophosphate  (cytosol)
   Genes: (peg.1374) or (peg.2193)

101. Lysophospholipase L1 (2-acylglycerophosphotidate, n-C14:1) (periplasm), EC 3.1.1.5
   H2O + 1-tetradec-7-enoyl-sn-glycerol 3-phosphate <-> H+ + Glycerol-3-phosphate + tetradecenoate  (cytosol)
   Genes: (peg.1409) or (peg.1488)

102. Lysophospholipase L1 (2-acylglycerophosphotidate, n-C14:0) (periplasm), EC 3.1.1.5
   H2O + 1-tetradecanoyl-sn-glycerol 3-phosphate <-> H+ + Glycerol-3-phosphate + Myristic acid  (cytosol)
   Genes: (peg.1409) or (peg.1488)

103. Lysophospholipase L2 (2-acylglycerophosphotidate, n-C16:1), EC 3.1.1.5
   H2O + 2-hexadec-9-enoyl-sn-glycerol 3-phosphate <-> H+ + Glycerol-3-phosphate + hexadecenoate  (cytosol)
   Genes: (peg.1409) or (peg.1488)

104. isopentadecanoyl-CDPdiacylglycerol:sn-glycerol-3-phosphate 3-phosphatidyltransferase, EC 2.7.8.5
   Glycerol-3-phosphate + CDP-1,2-diisopentadecanoylglycerol <-> CMP + Diisopentadecanoylphosphatidylglycerophosphate  (cytosol)
   Genes: (peg.1374) or (peg.2193)

105. Lysophospholipase L1 (2-acylglycerophosphotidate, n-C12:0) (periplasm), EC 3.1.1.5
   H2O + 1-dodecanoyl-sn-glycerol 3-phosphate <-> H+ + Glycerol-3-phosphate + ddca  (cytosol)
   Genes: (peg.1409) or (peg.1488)

106. anteisoheptadecanoyl-CDPdiacylglycerol:sn-glycerol-3-phosphate 3-phosphatidyltransferase, EC 2.7.8.5
   Glycerol-3-phosphate + CDP-1,2-dianteisoheptadecanoylglycerol <-> CMP + Dianteisoheptadecanoylphosphatidylglycerophosphate  (cytosol)
   Genes: (peg.1374) or (peg.2193)

107. anteisoheptadecanoyl-Phosphatidylglycerophosphate phosphohydrolase, EC 3.1.3.27
   H2O + Dianteisoheptadecanoylphosphatidylglycerophosphate -> Phosphate + H+ + Dianteisoheptadecanoylphosphatidylglycerol  (cytosol)
   Genes: INITIALGAPFILLING

108. Lysophospholipase L1 (2-acylglycerophosphotidate, n-C18:1) (periplasm), EC 3.1.1.5
   H2O + 1-octadec-11-enoyl-sn-glycerol 3-phosphate <-> H+ + Glycerol-3-phosphate + octadecenoate  (cytosol)
   Genes: (peg.1409) or (peg.1488)

109. Phosphatidylglycerol synthase (n-C14:1), EC 2.7.8.5
   Glycerol-3-phosphate + CDP-1,2-ditetradec-7-enoylglycerol <-> CMP + Phosphatidylglycerophosphate ditetradec-7-enoyl  (cytosol)
   Genes: (peg.1374) or (peg.2193)

110. Lysophospholipase L2 (2-acylglycerophosphotidate, n-C18:0), EC 3.1.1.5
   H2O + 2-octadecanoyl-sn-glycerol 3-phosphate <-> H+ + Glycerol-3-phosphate + ocdca  (cytosol)
   Genes: (peg.1409) or (peg.1488)

111. Phosphatidylglycerol synthase (n-C16:0), EC 2.7.8.5
   Glycerol-3-phosphate + CDP-1,2-dihexadecanoylglycerol <-> CMP + Phosphatidylglycerophosphate dihexadecanoyl  (cytosol)
   Genes: (peg.1374) or (peg.2193)

112. Lysophospholipase L1 (2-acylglycerophosphotidate, n-C18:0) (periplasm), EC 3.1.1.5
   H2O + 1-octadecanoyl-sn-glycerol 3-phosphate <-> H+ + Glycerol-3-phosphate + ocdca  (cytosol)
   Genes: (peg.1409) or (peg.1488)

113. Lysophospholipase L2 (2-acylglycerophosphotidate, n-C16:0), EC 3.1.1.5
   H2O + 2-hexadecanoyl-sn-glycerol 3-phosphate <-> H+ + Glycerol-3-phosphate + Palmitate  (cytosol)
   Genes: (peg.1409) or (peg.1488)

114. isoheptadecanoyl-glycerol-3-phosphate O-acyltransferase, EC 2.3.1.15
   Glycerol-3-phosphate + fa11coa -> CoA + 1-isoheptadecanoyl-sn-glycerol 3-phosphate  (cytosol)
   Genes: INITIALGAPFILLING

115. isoheptadecanoyl-1-acylglycerol-3-phosphate O-acyltransferase, EC 2.3.1.51
   fa11coa + 1-isoheptadecanoyl-sn-glycerol 3-phosphate -> CoA + 1,2-diisoheptadecanoyl-sn-glycerol 3-phosphate  (cytosol)
   Genes: (peg.2036) or (peg.2792)

116. isoheptadecanoyl-phosphatidate cytidylyltransferase, EC 2.7.7.41
   CTP + 1,2-diisoheptadecanoyl-sn-glycerol 3-phosphate <-> PPi + CDP-1,2-diisoheptadecanoylglycerol  (cytosol)
   Genes: peg.1685

117. isoheptadecanoyl-Diacylglycerol kinase, EC 2.7.1.107
   ATP + 1,2-Diisoheptadecanoyl-sn-glycerol <-> ADP + 1,2-diisoheptadecanoyl-sn-glycerol 3-phosphate  (cytosol)
   Genes: GAPFILLING

118. anteisoheptadecanoyl-glycerol-3-phosphate O-acyltransferase, EC 2.3.1.15
   Glycerol-3-phosphate + fa12coa -> CoA + 1-anteisoheptadecanoyl-sn-glycerol 3-phosphate  (cytosol)
   Genes: INITIALGAPFILLING

119. anteisoheptadecanoyl-1-acylglycerol-3-phosphate O-acyltransferase, EC 2.3.1.51
   fa12coa + 1-anteisoheptadecanoyl-sn-glycerol 3-phosphate -> CoA + 1,2-dianteisoheptadecanoyl-sn-glycerol 3-phosphate  (cytosol)
   Genes: (peg.2036) or (peg.2792)

120. anteisoheptadecanoyl-phosphatidate cytidylyltransferase, EC 2.7.7.41
   CTP + 1,2-dianteisoheptadecanoyl-sn-glycerol 3-phosphate <-> PPi + CDP-1,2-dianteisoheptadecanoylglycerol  (cytosol)
   Genes: peg.1685

121. anteisoheptadecanoyl-phosphatidic acid phosphatase, EC 3.1.3.4
   H2O + 1,2-dianteisoheptadecanoyl-sn-glycerol 3-phosphate -> Phosphate + H+ + 1,2-Dianteisoheptadecanoyl-sn-glycerol  (cytosol)
   Genes: GAPFILLING

122. anteisoheptadecanoyl-UDP-glucosyltransferase (monoglucosyl)
   UDP-glucose + 1,2-Dianteisoheptadecanoyl-sn-glycerol <-> UDP + Monoglucosyl-1,2 dianteisoheptadecanoylglycerol  (cytosol)
   Genes: INITIALGAPFILLING

123. anteisoheptadecanoyl-UDP-glucosyltransferase (diglucosyl)
   UDP-glucose + Monoglucosyl-1,2 dianteisoheptadecanoylglycerol <-> UDP + Diglucosyl-1,2 dianteisoheptadecanoylglycerol  (cytosol)
   Genes: INITIALGAPFILLING

124. anteisoheptadecanoyl-lipoteichoic acid synthesis (n=24), linked, unsubstituted, EC 2.7.8.12
   24 CDPglycerol + Diglucosyl-1,2 dianteisoheptadecanoylglycerol <-> 24 CMP + Anteisoheptadecanoyllipoteichoic acid (n=24), linked, unsubstituted  (cytosol)
   Genes: INITIALGAPFILLING

125. anteisoheptadecanoyl-lipoteichoic acid synthesis (n=24), linked, glucose substituted, EC 2.4.1.52
   24 UDP-glucose + Anteisoheptadecanoyllipoteichoic acid (n=24), linked, unsubstituted <-> 24 UDP + Anteisoheptadecanoyllipoteichoic acid (n=24), linked, glucose substituted  (cytosol)
   Genes: peg.2038

126. anteisoheptadecanoyl-lipoteichoic acid synthesis (n=24), linked, N-acetylglucosamine substituted, EC 2.7.8.-
   24 UDP-N-acetylglucosamine + Anteisoheptadecanoyllipoteichoic acid (n=24), linked, unsubstituted <-> 24 UDP + Anteisoheptadecanoyllipoteichoic acid (n=24), linked, N-acetyl-D-glucosamine  (cytosol)
   Genes: peg.1157

127. anteisoheptadecanoyl-lipoteichoic acid synthesis (n=24), unlinked, D-alanine substituted
   24 ATP + 24 D-Alanine + Anteisoheptadecanoyllipoteichoic acid (n=24), linked, unsubstituted -> 24 PPi + 24 AMP + Anteisoheptadecanoyllipoteichoic acid (n=24), linked, D-alanine substituted  (cytosol)
   Genes: INITIALGAPFILLING

128. CTP:sn-glycerol-3-phosphate cytidylyltransferase, EC 2.7.7.39
   CTP + Glycerol-3-phosphate <-> PPi + CDPglycerol  (cytosol)
   Genes: GAPFILLING

129. stearoyl-lipoteichoic acid synthesis (n=24), linked, unsubstituted, EC 2.7.8.12
   24 CDPglycerol + Diglucosyl-1,2 distearoylglycerol <-> 24 CMP + Stearoyllipoteichoic acid (n=24), linked, unsubstituted  (cytosol)
   Genes: INITIALGAPFILLING

130. stearoyl-lipoteichoic acid synthesis (n=24), linked, glucose substituted, EC 2.4.1.52
   24 UDP-glucose + Stearoyllipoteichoic acid (n=24), linked, unsubstituted <-> 24 UDP + Stearoyllipoteichoic acid (n=24), linked, glucose substituted  (cytosol)
   Genes: peg.2038

131. stearoyl-lipoteichoic acid synthesis (n=24), linked, N-acetylglucosamine substituted, EC 2.7.8.-
   24 UDP-N-acetylglucosamine + Stearoyllipoteichoic acid (n=24), linked, unsubstituted <-> 24 UDP + Stearoyllipoteichoic acid (n=24), linked, N-acetyl-D-glucosamine  (cytosol)
   Genes: peg.1157

132. stearoyl-lipoteichoic acid synthesis (n=24), unlinked, D-alanine substituted
   24 ATP + 24 D-Alanine + Stearoyllipoteichoic acid (n=24), linked, unsubstituted -> 24 PPi + 24 AMP + Stearoyllipoteichoic acid (n=24), linked, D-alanine substituted  (cytosol)
   Genes: INITIALGAPFILLING

133. isoheptadecanoyl-lipoteichoic acid synthesis (n=24), linked, unsubstituted, EC 2.7.8.12
   24 CDPglycerol + Diglucosyl-1,2 diisoheptadecanoylglycerol <-> 24 CMP + Isoheptadecanoyllipoteichoic acid (n=24), linked, unsubstituted  (cytosol)
   Genes: INITIALGAPFILLING

134. isoheptadecanoyl-lipoteichoic acid synthesis (n=24), linked, N-acetylglucosamine substituted, EC 2.7.8.-
   24 UDP-N-acetylglucosamine + Isoheptadecanoyllipoteichoic acid (n=24), linked, unsubstituted <-> 24 UDP + Isoheptadecanoyllipoteichoic acid (n=24), linked, N-acetyl-D-glucosamine  (cytosol)
   Genes: peg.1157

135. isoheptadecanoyl-lipoteichoic acid synthesis (n=24), linked, glucose substituted, EC 2.4.1.52
   24 UDP-glucose + Isoheptadecanoyllipoteichoic acid (n=24), linked, unsubstituted <-> 24 UDP + Isoheptadecanoyllipoteichoic acid (n=24), linked, glucose substituted  (cytosol)
   Genes: peg.2038

136. isoheptadecanoyl-lipoteichoic acid synthesis (n=24), unlinked, D-alanine substituted
   24 ATP + 24 D-Alanine + Isoheptadecanoyllipoteichoic acid (n=24), linked, unsubstituted -> 24 PPi + 24 AMP + Isoheptadecanoyllipoteichoic acid (n=24), linked, D-alanine substituted  (cytosol)
   Genes: INITIALGAPFILLING

137. Lysophospholipase L1 (2-acylglycerophosphoethanolamine, n-C16:0) (periplasm), EC 3.1.1.5
   H2O + 1-Acyl-sn-glycero-3-phosphoethanolamine hexadecanoyl <-> H+ + Palmitate + Glycerophosphoethanolamine  (cytosol)
   Genes: (peg.1409) or (peg.1488)

138. Lysophospholipase L2 (2-acylglycerophosphoethanolamine, n-C16:0), EC 3.1.1.5
   H2O + 2-Acyl-sn-glycero-3-phosphoethanolamine (n-C16:0) <-> H+ + Palmitate + Glycerophosphoethanolamine  (cytosol)
   Genes: (peg.1409) or (peg.1488)

139. Lysophospholipase L1 (2-acylglycerophosphoglycerol, n-C16:0) (periplasm), EC 3.1.1.5
   H2O + 1-Acyl-sn-glycero-3-phosphoglycerol hexadecanoyl <-> H+ + Palmitate + Glycerophosphoglycerol  (cytosol)
   Genes: (peg.1409) or (peg.1488)

140. Lysophospholipase L2 (2-acylglycerophosphoglycerol, n-C16:0), EC 3.1.1.5
   H2O + 2-Acyl-sn-glycero-3-phosphoglycerol hexadecanoyl <-> H+ + Palmitate + Glycerophosphoglycerol  (cytosol)
   Genes: (peg.1409) or (peg.1488)

141. Lysophospholipase L1 (2-acylglycerophosphoglycerol, n-C12:0) (periplasm), EC 3.1.1.5
   H2O + 1-Acyl-sn-glycero-3-phosphoglycerol dodecanoyl <-> H+ + ddca + Glycerophosphoglycerol  (cytosol)
   Genes: (peg.1409) or (peg.1488)